AGORA 1.03 Bacteroides fragilis 3_1_12: Pyruvate metabolism
Organism: Bacteroides fragilis 3_1_12
13 reactions and 15 genes.

- D-Glyceraldehyde + H+ + NADH <-> Glycerol + NAD+ in the cytosol. alcohol dehydrogenase (glycerol) (EC 1.1.1.21, 1.1.1.72), encoded by 457424.5.peg.1216.
- 2 Ferricytochrome c + (R)-lactate -> 2 Ferrocytochrome C + 2 H+ + pyruvate in the cytosol. D-Lactate dehydrogenase irreversible, encoded by 457424.5.peg.2240.
- (R)-lactate + NAD+ <-> H+ + NADH + pyruvate in the cytosol. D-Lactate Dehydrogenase (EC 1.1.1.28), encoded by 457424.5.peg.2240.
- CoA + pyruvate -> Acetyl-CoA + Formate in the cytosol. pyruvate formate lyase (EC 2.3.1.54), encoded by (457424.5.peg.2174 and 457424.5.peg.2175) or (457424.5.peg.4070 and 457424.5.peg.4071).
- Acetyl-CoA + Carboxybiotin-carboxyl-carrier protein -> Holocarboxylase (biotin covalent bound to Lys residue of apoC) + Malonyl-CoA in the cytosol. Acetyl-CoA:carbon-dioxide ligase (ADP-forming), encoded by 457424.5.peg.279 or 457424.5.peg.4495.
- Acetyl-CoA + CO2 + Reduced ferredoxin <-> CoA + Oxidized ferredoxin + H+ + pyruvate in the cytosol. Pyruvate-flavodoxin oxidoreductase (EC 1.2.7.-), encoded by 457424.5.peg.3390.
- H2O + pyruvate + Ubiquinone-8 -> acetate + CO2 + Ubiquinol-8 in the cytosol. pyruvate oxidase, encoded by 457424.5.peg.3448.
- acetate + ATP <-> Acetyl phosphate + ADP in the cytosol. acetate kinase (EC 2.7.2.1, 2.7.2.15), encoded by 457424.5.peg.2493.
- Acetyl-CoA + phosphate <-> Acetyl phosphate + CoA in the cytosol. phosphotransacetylase (EC 2.3.1.8), encoded by 457424.5.peg.2494.
- (R)-lactate + Ubiquinone-8 -> pyruvate + Ubiquinol-8 in the cytosol. D-lactate dehydrogenase, encoded by 457424.5.peg.2240.
- (S)-malate(2-) + NADP+ -> CO2 + NADPH + pyruvate in the cytosol. Malic Enzyme (NADP) (EC 1.1.1.40), encoded by 457424.5.peg.3824.
- Dihydroxyacetone phosphate -> methylglyoxal + phosphate in the cytosol. Methylglyoxal Synthase (EC 4.2.3.3), encoded by 457424.5.peg.3613.
- Reduced glutathione + methylglyoxal -> (R)-S-lactoylglutathionate(1-) in the cytosol. Lactoylglutathione Lyase (EC 4.4.1.5), encoded by 457424.5.peg.2233.

Genes: 457424.5.peg.279, 457424.5.peg.4495, 457424.5.peg.2493, 457424.5.peg.1216, 457424.5.peg.2240, 457424.5.peg.2233, 457424.5.peg.3824, 457424.5.peg.3613, 457424.5.peg.2174, 457424.5.peg.2175, 457424.5.peg.4070, 457424.5.peg.4071, 457424.5.peg.3390, 457424.5.peg.3448, 457424.5.peg.2494